A KEGG organism pathway
Organism: Brevundimonas sp. DS20 (Prokaryotes > Bacteria > Alphaproteobacteria > Brevundimonas)
The steps and any description are KEGG's general ones. This genome's genes are matched to them by orthology.

[Genes]
* JL11_08185: acyltransferase [K19294]
* JL11_13460: UDP-phosphate glucose phosphotransferase [K20997]
* JL11_09015: serine acetyltransferase [K00640; EC 2.3.1.30]

This pathway is Exopolysaccharide biosynthesis - Brevundimonas sp. DS20.
KEGG pathway brd00543
Class: Metabolism > Glycan biosynthesis and metabolism
